Pyrimidine metabolism - Bradyrhizobium sp. ORS 285
KEGG pathway bro00240
Organism: Bradyrhizobium sp. ORS 285 (Prokaryotes > Bacteria > Alphaproteobacteria > Bradyrhizobium)
The steps and any description are KEGG's general ones. This genome's genes are matched to them by orthology.
Class: Metabolism > Nucleotide metabolism

Pyrimidine ribonucleotide biosynthesis, UMP => UDP/UTP,CDP/CTP (module M00052, complete in this genome):
1) UMP <=> UDP. ATP + UMP <=> ADP + UDP (R00158, EC 2.7.4.22). Catalysed by uridylate kinase: pyrH (BRAD285_3236).
2) UDP <=> UTP. ATP + UDP <=> ADP + UTP (R00156, EC 2.7.4.6). Catalysed by nucleoside-diphosphate kinase: ndk (BRAD285_4010).
3) UTP => CTP. ATP + UTP + Ammonia <=> ADP + Orthophosphate + CTP (R00571, EC 6.3.4.2). Catalysed by CTP synthase: pyrG (BRAD285_3273). Alternatively: ATP + UTP + L-Glutamine + H2O <=> ADP + Orthophosphate + CTP + L-Glutamate (R00573, EC 6.3.4.2). Catalysed by CTP synthase: pyrG.
4) CTP <=> CDP. ATP + CDP <=> ADP + CTP (R00570, EC 2.7.4.6). Catalysed by nucleoside-diphosphate kinase: ndk.

De novo pyrimidine biosynthesis, glutamine (+ PRPP) => UMP (module M00051, partly present):
1) L-Glutamine => Carbamoyl phosphate. 2 ATP + L-Glutamine + HCO3- + H2O <=> 2 ADP + Orthophosphate + L-Glutamate + Carbamoyl phosphate (R00575, EC 6.3.5.5). Catalysed by carbamoyl-phosphate synthase large subunit: carB (BRAD285_0793); carbamoyl-phosphate synthase small subunit: carA (BRAD285_0805).
2) Carbamoyl phosphate => N-Carbamoyl-L-aspartate. Carbamoyl phosphate + L-Aspartate <=> Orthophosphate + N-Carbamoyl-L-aspartate (R01397, EC 2.1.3.2). Catalysed by aspartate carbamoyltransferase catalytic subunit: pyrB (BRAD285_4271).
3) N-Carbamoyl-L-aspartate <=> (S)-Dihydroorotate. (S)-Dihydroorotate + H2O <=> N-Carbamoyl-L-aspartate (R01993, EC 3.5.2.3). Catalysed by dihydroorotase: pyrC (BRAD285_4272), BRAD285_5122, BRAD285_5240.
4) (S)-Dihydroorotate <=> Orotate. (S)-Dihydroorotate + Quinone <=> Orotate + Hydroquinone (R01868, EC 1.3.5.2). Catalysed by dihydroorotate dehydrogenase: pyrD (BRAD285_6813).
5) Orotate + 5-Phospho-alpha-D-ribose 1-diphosphate <=> Orotidine 5'-phosphate. Orotidine 5'-phosphate + Diphosphate <=> Orotate + 5-Phospho-alpha-D-ribose 1-diphosphate (R01870, EC 2.4.2.10). Catalysed by orotate phosphoribosyltransferase: pyrE (BRAD285_0243).
6) Orotidine 5'-phosphate => UMP. Orotidine 5'-phosphate <=> UMP + CO2 (R00965, EC 4.1.1.23). Catalysed by orotidine-5'-phosphate decarboxylase: pyrF (BRAD285_7434).

Pyrimidine deoxyribonucleotide biosynthesis, UDP => dTTP (module M00938, partly present):
1) UDP => dUDP. dUDP + Thioredoxin disulfide + H2O <=> Thioredoxin + UDP (R02018, EC 1.17.4.1). Catalysed by ribonucleoside-diphosphate reductase alpha chain: nrd (BRAD285_3862).
2) dUDP <=> dUTP. ATP + dUDP <=> ADP + dUTP (R02331, EC 2.7.4.6). Catalysed by nucleoside-diphosphate kinase: ndk.
3) dUTP => dUMP. dUTP + H2O <=> dUMP + Diphosphate (R02100, EC 3.6.1.23). Catalysed by dUTP diphosphatase: dut (BRAD285_7591).
4) dUMP => dTMP. dUMP + 5,10-Methylenetetrahydrofolate <=> Dihydrofolate + dTMP (R02101, EC 2.1.1.45). Catalysed by thymidylate synthase: thyA (BRAD285_1629).
5) dTMP => dTDP. ATP + dTMP <=> ADP + dTDP (R02094, EC 2.7.4.9). Catalysed by dTMP kinase: tmk (BRAD285_3547).
6) dTDP <=> dTTP. ATP + dTDP <=> ADP + dTTP (R02093, EC 2.7.4.6). Catalysed by nucleoside-diphosphate kinase: ndk.

Pyrimidine degradation, uracil => beta-alanine, thymine => 3-aminoisobutanoate (module M00046, partly present):
1) Uracil <=> 5,6-Dihydrouracil. Reaction R00978 or R00977. No gene is listed for this step.
2) 5,6-Dihydrouracil <=> 3-Ureidopropionate. 5,6-Dihydrouracil + H2O <=> 3-Ureidopropionate (R02269, EC 3.5.2.2). Catalysed by dihydropyrimidinase: dht (BRAD285_6139), BRAD285_0987, hyuA (BRAD285_5499).
3) 3-Ureidopropionate => beta-Alanine. 3-Ureidopropionate + H2O <=> beta-Alanine + CO2 + Ammonia (R00905, EC 3.5.1.6). Catalysed by beta-ureidopropionase / N-carbamoyl-L-amino-acid hydrolase: BRAD285_0520, BRAD285_4813.
4) New starting compound: Thymine <=> (R)-5,6-Dihydrothymine. Reaction R01415 or R11026. No gene is listed for this step.
5) (R)-5,6-Dihydrothymine <=> (R)-3-Ureidoisobutyrate. (R)-5,6-Dihydrothymine + H2O <=> (R)-3-Ureidoisobutyrate (R03055, EC 3.5.2.2). Catalysed by dihydropyrimidinase: dht, BRAD285_0987, hyuA.
6) (R)-3-Ureidoisobutyrate => (R)-3-Amino-2-methylpropanoate. (R)-3-Ureidoisobutyrate + H2O <=> (R)-3-Amino-2-methylpropanoate + CO2 + Ammonia (R04666, EC 3.5.1.6). Catalysed by beta-ureidopropionase / N-carbamoyl-L-amino-acid hydrolase: BRAD285_0520, BRAD285_4813.

Deoxyribonucleotide biosynthesis, ADP/GDP/CDP/UDP => dATP/dGTP/dCTP/dUTP (module M00053, partly present):
1) ADP => dADP. dADP + Thioredoxin disulfide + H2O <=> Thioredoxin + ADP (R02017, EC 1.17.4.1). Catalysed by ribonucleoside-diphosphate reductase alpha chain: nrd.
2) dADP => dATP. ATP + dADP <=> ADP + dATP (R01137, EC 2.7.4.6). Catalysed by nucleoside-diphosphate kinase: ndk.
3) New starting compound: GDP => dGDP. dGDP + Thioredoxin disulfide + H2O <=> GDP + Thioredoxin (R02019, EC 1.17.4.1). Catalysed by ribonucleoside-diphosphate reductase alpha chain: nrd.
4) dGDP => dGTP. ATP + dGDP <=> ADP + dGTP (R01857, EC 2.7.4.6). Catalysed by nucleoside-diphosphate kinase: ndk.
5) New starting compound: CDP => dCDP. dCDP + Thioredoxin disulfide + H2O <=> Thioredoxin + CDP (R02024, EC 1.17.4.1). Catalysed by ribonucleoside-diphosphate reductase alpha chain: nrd.
6) dCDP <=> dCTP. ATP + dCDP <=> ADP + dCTP (R02326, EC 2.7.4.6). Catalysed by nucleoside-diphosphate kinase: ndk.
7) New starting compound: UDP => dUDP. Reaction R02018 (nrd), as in step 1 of module M00938.
8) dUDP <=> dUTP. Reaction R02331 (ndk), as in step 2 of module M00938.

Further reactions:
  (Z)-3-Ureidoacrylate peracid => (Z)-3-Peroxyaminoacrylate. (Z)-3-Ureidoacrylate peracid + H2O <=> (Z)-3-Peroxyaminoacrylate + Carbamate (R09947, EC 3.5.1.110). Catalysed by ureidoacrylate peracid hydrolase: BRAD285_1733.
  Uracil => UMP. UMP + Diphosphate <=> Uracil + 5-Phospho-alpha-D-ribose 1-diphosphate (R00966, EC 2.4.2.9). Catalysed by uracil phosphoribosyltransferase: upp (BRAD285_3816), upp (BRAD285_5505).
  UMP => Uridine. UMP + H2O <=> Uridine + Orthophosphate (R00963, EC 3.1.3.5). Catalysed by 5'-nucleotidase: BRAD285_5089; 5'/3'-nucleotidase: surE (BRAD285_3341).
  dUMP => dUDP. ATP + dUMP <=> ADP + dUDP (R02098, EC 2.7.4.9). Catalysed by dTMP kinase: tmk.
  dUMP => Deoxyuridine. dUMP + H2O <=> Deoxyuridine + Orthophosphate (R02102, EC 3.1.3.5, 3.1.3.89). Catalysed by 5'-nucleotidase: BRAD285_5089; 5'/3'-nucleotidase: surE; 5'-nucleotidase: BRAD285_5243.
  Deoxyuridine <=> Uracil. Deoxyuridine + Orthophosphate <=> Uracil + 2-Deoxy-D-ribose 1-phosphate (R02484, EC 2.4.2.4). Catalysed by thymidine phosphorylase: BRAD285_4610.
  dTMP => Thymidine. dTMP + H2O <=> Thymidine + Orthophosphate (R01569, EC 3.1.3.5, 3.1.3.89). Catalysed by 5'-nucleotidase: BRAD285_5089; 5'/3'-nucleotidase: surE; 5'-nucleotidase: BRAD285_5243.
  Thymidine <=> Thymine + 2-Deoxy-D-ribose 1-phosphate. Thymidine + Orthophosphate <=> Thymine + 2-Deoxy-D-ribose 1-phosphate (R01570, EC 2.4.2.4). Catalysed by thymidine phosphorylase: BRAD285_4610.
  dTTP => dTMP. dTTP + H2O <=> dTMP + Diphosphate (R11323, EC 3.6.1.9, 3.6.1.-). Catalysed by nucleoside triphosphate diphosphatase: mazG (BRAD285_3522); nucleoside triphosphate pyrophosphatase: BRAD285_7478, BRAD285_6701.
  Ureidoacrylate => Aminoacrylate + Carbamate. Ureidoacrylate + H2O <=> Aminoacrylate + Carbamate (R09980, EC 3.5.1.110). Catalysed by ureidoacrylate peracid hydrolase: BRAD285_1733.
  UTP => UMP. UTP + H2O <=> UMP + Diphosphate (R00662, EC 3.6.1.9, 3.6.1.-). Catalysed by nucleoside triphosphate diphosphatase: mazG; nucleoside triphosphate pyrophosphatase: BRAD285_7478, BRAD285_6701.
  CTP => CMP. CTP + H2O <=> CMP + Diphosphate (R00515, EC 3.6.1.9, 3.6.1.-). Catalysed by nucleoside triphosphate diphosphatase: mazG; nucleoside triphosphate pyrophosphatase: BRAD285_7478, BRAD285_6701.
  Cytosine => Uracil. Cytosine + H2O <=> Uracil + Ammonia (R00974, EC 3.5.4.1). Catalysed by cytosine/creatinine deaminase: BRAD285_5502.
  CMP => Cytidine. CMP + H2O <=> Cytidine + Orthophosphate (R00511, EC 3.1.3.5). Catalysed by 5'-nucleotidase: BRAD285_5089; 5'/3'-nucleotidase: surE.
  CMP <=> CDP. ATP + CMP <=> ADP + CDP (R00512, EC 2.7.4.25). Catalysed by CMP/dCMP kinase: cmk (BRAD285_7362).
  dCMP => Deoxycytidine. dCMP + H2O <=> Deoxycytidine + Orthophosphate (R01664, EC 3.1.3.5, 3.1.3.89). Catalysed by 5'-nucleotidase: BRAD285_5089; 5'/3'-nucleotidase: surE; 5'-nucleotidase: BRAD285_5243.
  dCMP <=> dCDP. ATP + dCMP <=> ADP + dCDP (R01665, EC 2.7.4.25). Catalysed by CMP/dCMP kinase: cmk.
  2'-Deoxy-5-hydroxymethylcytidine-5'-diphosphate => 2'-Deoxy-5-hydroxymethylcytidine-5'-triphosphate. 2'-Deoxy-5-hydroxymethylcytidine-5'-diphosphate + ATP <=> 2'-Deoxy-5-hydroxymethylcytidine-5'-triphosphate + ADP (R00139, EC 2.7.4.6). Catalysed by nucleoside-diphosphate kinase: ndk.
  Deoxycytidine => Deoxyuridine. Deoxycytidine + H2O <=> Deoxyuridine + Ammonia (R02485, EC 3.5.4.5). Catalysed by cytidine deaminase: Cytidine deaminase family enzyme (BRAD285_0671).
  dCTP => dUTP. dCTP + H2O <=> dUTP + Ammonia (R02325, EC 3.5.4.13). Catalysed by dCTP deaminase: dcd (BRAD285_6912).
  Cytidine => Uridine. Cytidine + H2O <=> Uridine + Ammonia (R01878, EC 3.5.4.5). Catalysed by cytidine deaminase: Cytidine deaminase family enzyme.
  5-Methylcytosine => Thymine. 5-Methylcytosine + H2O <=> Thymine + Ammonia (R01411, EC 3.5.4.1). Catalysed by cytosine/creatinine deaminase: BRAD285_5502.
  2',3'-Cyclic UMP => 3'-UMP. 2',3'-Cyclic UMP + H2O <=> 3'-UMP (R03538, EC 3.1.4.16). Catalysed by 2',3'-cyclic-nucleotide 2'-phosphodiesterase: BRAD285_0664.
  3'-UMP => Uridine. 3'-UMP + H2O <=> Uridine + Orthophosphate (R01877, EC 3.1.3.6). Catalysed by 5'/3'-nucleotidase: surE.
  2',3'-Cyclic CMP => 3'-CMP. 2',3'-Cyclic CMP + H2O <=> 3'-CMP (R03929, EC 3.1.4.16). Catalysed by 2',3'-cyclic-nucleotide 2'-phosphodiesterase: BRAD285_0664.
  3'-CMP => Cytidine. 3'-CMP + H2O <=> Cytidine + Orthophosphate (R02370, EC 3.1.3.6). Catalysed by 5'/3'-nucleotidase: surE.

Modules complete in this genome:
  Pyrimidine ribonucleotide biosynthesis, UMP => UDP/UTP,CDP/CTP (M00052)
